One subsystem of P3_C4 (Mvgnu/glyclact), a genome-scale metabolic model of an organism or community that the file does not name: 4 reactions and 3 genes.
The model file names no subsystems; reactions are grouped by the subsystem or pathway that their identifiers have in BiGG, VMH, KEGG or MetaCyc, so a group may be only a fragment of its pathway.

1. 1,3-propanediol dehydrogenase, EC 1.1.1.202
   3-Hydroxypropanal + H+ + NADH <-> 1,3-Propanediol + NAD+  (cytosol)

2. Inositol 2-dehydrogenase, EC 1.1.1.18
   Myo-Inositol + NAD+ -> 2-Inosose + H+ + NADH  (cytosol)
   Genes: ACBEEBDG_02928 or ACBEEBDG_06671

3. 3-oxoacid CoA-transferase (Succinyl-CoA: acetoacetate), EC 2.8.3.5
   Acetoacetate + Succinyl-CoA <-> Acetoacetyl-CoA + Succinate  (cytosol)
   Genes: ACBEEBDG_00072

4. Vinylacetyl-CoA Delta-isomerase, EC 5.3.3.3
   Vinylacetyl-CoA <-> Crotonoyl-CoA  (cytosol)

Genes: ACBEEBDG_02928, ACBEEBDG_06671, ACBEEBDG_00072

Subsystem: Central Metabolism